61645.240 (emmamglass/ProbioticsAndWomensHealth): Pantothenate and CoA biosynthesis
Organism: Enterobacter asburiae
15 reactions and 25 genes.
The model file names no subsystems; reactions are grouped by the subsystem or pathway that their identifiers have in BiGG, VMH, KEGG or MetaCyc, so a group may be only a fragment of its pathway.
Identifiers like sdz:Asd1617_00381 are KEGG genes, often of other species, which seem to stand in for this genome's matching genes.

1. (R)-Pantoate:NADP+ 2-oxidoreductase, EC 1.1.1.169
   NADP + Pantoate <-> 2-Dehydropantoate + NADPH + H+  (cytosol)
   Genes: sdz:Asd1617_00381 or eau:DI57_13050 or enx:NI40_004600

2. 3-CH3-2-OXOBUTANOATE-OH-CH3-XFER-RXN, EC 2.1.2.11
   H2O + 3-Methyl-2-oxobutanoate + 5-10-Methylenetetrahydrofolate <-> Tetrahydrofolate + 2-Dehydropantoate  (cytosol)
   Genes: eau:DI57_14700

3. ATP:pantothenate 4'-phosphotransferase, EC 2.7.1.33, 2.7.1.34
   Pantetheine + ATP <-> Phosphopantetheine + ADP + H+  (cytosol)
   Genes: eau:DI57_17535

4. [Acyl-carrier-protein] 4'-pantetheine-phosphohydrolase, EC 3.1.4.14
   ACP + H2O <-> apo-ACP + Phosphopantetheine + 2 H+  (cytosol)
   Genes: eau:DI57_13840

5. Dephospho-CoA nucleotidohydrolase, EC 3.6.1.9
   H2O + Dephospho-CoA <-> AMP + 2 H+ + Phosphopantetheine  (cytosol)
   Genes: eau:DI57_01395

6. Pantetheine-Phosphate Adenylyltransferase, EC 2.7.7.3
   ATP + Phosphopantetheine -> PPi + Dephospho-CoA  (cytosol)
   Genes: eau:DI57_17945

7. Dephospho-Coa Kinase, EC 2.7.1.24
   Dephospho-CoA + ATP -> ADP + CoA + H+  (cytosol)
   Genes: asu:Asuc_0609 or enx:NI40_003575

8. CoA:apo-[acyl-carrier-protein] pantetheinephosphotransferase, EC 2.7.8.-, 2.7.8.7
   CoA + apo-ACP <-> Adenosine 3-5-bisphosphate + ACP  (cytosol)
   Genes: orb:IPMB12_02670 or ahg:AHOG_18560 or enx:NI40_020885 or eau:DI57_02570

9. ATP:pantothenate 4'-phosphotransferase, EC 2.7.1.33
   ATP + PAN <-> ADP + H+ + 4-phosphopantothenate  (cytosol)
   Genes: eau:DI57_17535

10. (R)-4'-Phosphopantothenate:L-Cysteine Ligase, EC 6.3.2.5
   4-phosphopantothenate + CTP + L-Cysteine -> PPi + CMP + 2 H+ + (R)-4'-Phosphopantothenoyl-L-cysteine  (cytosol)
   Genes: enx:NI40_000460

11. N-[(R)-4'-Phosphopantothenoyl]-L-cysteine carboxy-lyase, EC 4.1.1.36
   (R)-4'-Phosphopantothenoyl-L-cysteine + H+ -> CO2 + Phosphopantetheine  (cytosol)
   Genes: enx:NI40_000460

12. ATP:pantothenate 4'-phosphotransferase, EC 2.7.1.33
   N-Pantothenoylcysteine + ATP <-> ADP + H+ + (R)-4'-Phosphopantothenoyl-L-cysteine  (cytosol)
   Genes: eau:DI57_17535

13. Acetolactate Synthase, EC 2.2.1.6
   2 Pyruvate + H+ -> ALCTT + CO2  (cytosol)
   Genes: rub:GBA63_11955 or eau:DI57_14980 or enx:NI40_000135 or enx:NI40_021520 or enx:NI40_000140 or enx:NI40_005375 or enx:NI40_021525 or eau:DI57_14985

14. 2,3-Dihydroxy-3-Methylbutanoate:Nadp+ Oxidoreductase (Isomerizing), EC 1.1.1.86
   NADPH + H+ + ALCTT <-> NADP + 2,3-Dihydroxy-isovalerate  (cytosol)
   Genes: eau:DI57_19245

15. 2,3-Dihydroxy-3-methylbutanoate hydro-lyase, EC 4.2.1.9
   2,3-Dihydroxy-isovalerate -> H2O + 3-Methyl-2-oxobutanoate  (cytosol)
   Genes: enx:NI40_021510

Genes: sdz:Asd1617_00381, eau:DI57_13050, enx:NI40_004600, eau:DI57_13840, enx:NI40_000460, eau:DI57_17535, rub:GBA63_11955, eau:DI57_14980, enx:NI40_000135, enx:NI40_021520, enx:NI40_000140, enx:NI40_005375, enx:NI40_021525, eau:DI57_14985, asu:Asuc_0609, enx:NI40_003575, eau:DI57_01395, enx:NI40_021510, orb:IPMB12_02670, ahg:AHOG_18560, enx:NI40_020885, eau:DI57_02570, eau:DI57_19245, eau:DI57_17945, eau:DI57_14700